One subsystem of Cyanothece_SEED_model (vivarium-collective/cdFBA), a genome-scale metabolic model of an organism or community that the file does not name: 8 reactions and 6 genes.
The model file names no subsystems; reactions are grouped by the subsystem or pathway that their identifiers have in BiGG, VMH, KEGG or MetaCyc, so a group may be only a fragment of its pathway.

- 2,3-Dihydroxy-isovalerate => H2O + 3-Methyl-2-oxobutanoate in the cytosol_0. 2,3-Dihydroxy-3-methylbutanoate hydro-lyase (EC 4.2.1.9), encoded by fig_FEK30_RS07360.
- H2O + 3-Methyl-2-oxobutanoate + 5-10-Methylenetetrahydrofolate <=> Tetrahydrofolate + 2-Dehydropantoate in the cytosol_0. 5 10 Methylenetetrahydrofolate 3 methyl 2 oxobutanoate hydroxymethyltransferase (EC 2.1.2.11), encoded by fig_FEK30_RS13585.
- ATP + Dephospho-CoA => ADP + CoA in the cytosol_0. ATP:dephospho-CoA 3'-phosphotransferase (EC 2.7.1.24), encoded by fig_FEK30_RS03220.
- ATP + PAN => ADP + 4-phosphopantothenate in the cytosol_0. ATP:pantothenate 4'-phosphotransferase (EC 2.7.1.33), encoded by fig_FEK30_RS15780.
- CTP + L-Cysteine + 4-phosphopantothenate => PPi + CMP + (R)-4'-Phosphopantothenoyl-L-cysteine in the cytosol_0. 4 Phosphopantothenate L cysteine ligase (EC 6.3.2.5), encoded by fig_FEK30_RS11325.
- H+ + (R)-4'-Phosphopantothenoyl-L-cysteine => CO2 + Phosphopantetheine in the cytosol_0. N-[(R)-4'-Phosphopantothenoyl]-L-cysteine carboxy-lyase (EC 4.1.1.36), encoded by fig_FEK30_RS11325.
- ATP + L-Cysteine + 4-phosphopantothenate => PPi + AMP + (R)-4'-Phosphopantothenoyl-L-cysteine in the cytosol_0. 4 Phosphopantothenate L cysteine ligase (EC 6.3.2.5), encoded by fig_FEK30_RS11325.
- CoA + apo-ACP <=> Adenosine 3-5-bisphosphate + ACP in the cytosol_0. CoA:apo-[acyl-carrier-protein] pantetheinephosphotransferase (EC 2.7.8.7), encoded by fig_FEK30_RS14725.

Subsystem: Pantothenate and CoA biosynthesis